Sphingolipid metabolism in Hoylesella timonensis 4401737 = DSM 22865 = JCM 15640
Subsystem of 1122992.3 (emmamglass/bacterialvaginosis_interactions), a genome-scale metabolic model of Hoylesella timonensis 4401737 = DSM 22865 = JCM 15640. It holds 5 reactions and 14 genes.
The model file names no subsystems; reactions are grouped by the subsystem or pathway that their identifiers have in BiGG, VMH, KEGG or MetaCyc, so a group may be only a fragment of its pathway.
Identifiers like lrs:PX52LOC_03356 are KEGG genes, often of other species, which seem to stand in for this genome's matching genes.

1. R06099, EC 3.2.1.23
   LacCer + H2O ⇌ alpha-D-Galactose + Glucocerebroside  (cytosol)
   Genes: lrs:PX52LOC_03356 or pmz:HMPREF0659_A7183 or gma:AciX8_3725 or peo:AS203_11800 or alus:STSP2_02529 or peo:AS203_11260

2. Sulfatide sulfohydrolase, EC 3.1.6.1, 3.1.6.8
   Sulfatide + H2O ⇌ Sulfate + Cerebroside + H+  (cytosol)
   Genes: gog:C1280_04490 or sli:Slin_0345 or spik:EXU85_28155 or bcae:A4V03_18940

3. Digalactosylceramide galactohydrolase, EC 3.2.1.22
   Digalactosylceramide + H2O ⇌ beta D-Galactose + Cerebroside  (cytosol)
   Genes: rdp:RD2015_1133 or alq:C7Y71_002135

4. Acylneuraminyl hydrolase, EC 3.2.1.18
   Cerebroside + 5-acetamido-3,5-dideoxy-D-glycero-beta-D-galacto-non-2-ulopyranosonate ⇌ GM4 + H2O  (cytosol)
   Genes: peo:AS203_07660 or bvs:BARVI_05470

5. Sphinganine-1-phosphate pamlmitaldehyde-lyase, EC 4.1.2.27
   Sphinganine 1-phosphate ⇌ Phosphoethanolamine + Hexadecanal  (cytosol)

Genes: lrs:PX52LOC_03356, pmz:HMPREF0659_A7183, gma:AciX8_3725, peo:AS203_11800, alus:STSP2_02529, peo:AS203_11260, gog:C1280_04490, sli:Slin_0345, spik:EXU85_28155, bcae:A4V03_18940, rdp:RD2015_1133, alq:C7Y71_002135, peo:AS203_07660, bvs:BARVI_05470